One subsystem of AGORA2 Salmonella enterica subsp enterica serovar Montevideo str ATCC BAA710, a genome-scale metabolic model of Salmonella enterica subsp enterica serovar Montevideo str ATCC BAA710, version 2.01: 10 reactions and 10 genes.

1. 5aizc decarboxylase, EC 4.1.1.21
   5-amino-1-(5-phospho-D-ribosyl)imidazole-4-carboxylate + H+ => 5-amino-1-(5-phospho-D-ribosyl)imidazole + CO2  (cytosol)
   Genes: (SEEM710_RS38240 and SEEM710_RS38245) or SEEM710_RS38240 or SEEM710_RS38245

2. Adenosine Deaminase, EC 3.5.4.4
   Adenosine + H2O + H+ => Inosine + Ammonium  (cytosol)
   Genes: SEEM710_RS43225

3. Purine-Nucleoside Phosphorylase (Inosine), EC 2.4.2.1, 2.4.2.15
   Inosine + phosphate <=> Hypoxanthine + alpha-D-Ribose 1-phosphate  (cytosol)
   Genes: SEEM710_RS37070 or SEEM710_RS27670

4. Purine-Nucleoside Phosphorylase (Deoxyinosine), EC 2.4.2.1, 2.4.2.4
   Deoxyinosine + phosphate <=> 2-Deoxy-D-ribose 1-phosphate + Hypoxanthine  (cytosol)
   Genes: SEEM710_RS37070 or SEEM710_RS27670

5. Purine-Nucleoside Phosphorylase (Deoxyadenosine), EC 2.4.2.1
   2-deoxyadenosine + phosphate <=> 2-Deoxy-D-ribose 1-phosphate + Adenine  (cytosol)
   Genes: SEEM710_RS37070 or SEEM710_RS27670

6. Purine-Nucleoside Phosphorylase (Deoxyguanosine), EC 2.4.2.1, 2.4.2.4
   Deoxyguanosine + phosphate <=> 2-Deoxy-D-ribose 1-phosphate + Guanine  (cytosol)
   Genes: SEEM710_RS37070 or SEEM710_RS27670

7. Purine-Nucleoside Phosphorylase (Guanosine), EC 2.4.2.1, 2.4.2.15
   Guanosine + phosphate <=> Guanine + alpha-D-Ribose 1-phosphate  (cytosol)
   Genes: SEEM710_RS37070 or SEEM710_RS27670

8. adenosine hydrolase, EC 3.2.2.8
   Adenosine + H2O => Adenine + D-ribose  (cytosol)
   Genes: SEEM710_RS38550

9. 5-Nucleotidase (IMP), EC 3.1.3.5, 3.1.3.99
   H2O + IMP => Inosine + phosphate  (cytosol)
   Genes: SEEM710_RS35080 or SEEM710_RS38140

10. Xanthine phosphoribosyltransferase, reversible, EC 2.4.2.22, 2.4.2.8
   Diphosphate + Xanthosine 5-phosphate <=> 5-Phospho-alpha-D-ribose 1-diphosphate + Xanthine  (cytosol)
   Genes: SEEM710_RS39865 or SEEM710_RS37315

Genes: SEEM710_RS38240, SEEM710_RS38245, SEEM710_RS43225, SEEM710_RS38550, SEEM710_RS35080, SEEM710_RS38140, SEEM710_RS37070, SEEM710_RS27670, SEEM710_RS39865, SEEM710_RS37315

Subsystem: Purine catabolism